352_03182016 (cdanielmachado/kefir_paper): Cell Envelope Biosynthesis
Organism: an organism or community that the file does not name
26 reactions and 13 genes.
The model file names no subsystems; reactions are grouped by the subsystem or pathway that their identifiers have in BiGG, VMH, KEGG or MetaCyc, so a group may be only a fragment of its pathway.

1. D-alanine-D-alanine ligase (reversible), EC 6.3.2.4
   2 D-Alanine + ATP <=> ADP + D-Alanyl-D-alanine + H+ + Phosphate  (cytosol)
   Genes: PROKKA_00619
   Rhea 11224, 11225; KEGG R01150; MetaNetX MNXR95678

2. UDP-N-acetylmuramoyl-L-alanyl-D-glutamyl-meso-2,6-diaminopimeloyl-D-alanyl-D-alanine synthetase, EC 6.3.2.10
   D-Alanyl-D-alanine + ATP + UDP-N-acetylmuramoyl-L-alanyl-D-gamma-glutamyl-meso-2,6-diaminopimelate => ADP + H+ + Phosphate + UDP-N-acetylmuramoyl-L-alanyl-D-glutamyl-meso-2,6-diaminopimeloyl-D-alanyl-D-alanine  (cytosol)
   MetaNetX MNXR105094

3. Phospho-N-acetylmuramoyl-pentapeptide-transferase (meso-2,6-diaminopimelate), EC 2.7.8.13
   Undecaprenyl phosphate + UDP-N-acetylmuramoyl-L-alanyl-D-glutamyl-meso-2,6-diaminopimeloyl-D-alanyl-D-alanine => Undecaprenyl-diphospho-N-acetylmuramoyl-L-alanyl-D-glutamyl-meso-2,6-diaminopimeloyl-D-alanyl-D-alanine + UMP  (cytosol)
   MetaNetX MNXR102373

4. UDP-N-acetylglucosamine-N-acetylmuramyl-(pentapeptide)pyrophosphoryl-undecaprenol N-acetylglucosamine transferase, EC 2.4.1.227
   UDP-N-acetyl-D-glucosamine + Undecaprenyl-diphospho-N-acetylmuramoyl-L-alanyl-D-glutamyl-meso-2,6-diaminopimeloyl-D-alanyl-D-alanine => H+ + Undecaprenyl-diphospho-N-acetylmuramoyl-(N-acetylglucosamine)-L-ala-D-glu-meso-2,6-diaminopimeloyl-D-ala-D-ala + UDP  (cytosol)
   Rhea 31227, 31228; KEGG R05032, R06174; MetaNetX MNXR139325

5. Ethanolamine ammonia-lyase, EC 4.3.1.7
   Ethanolamine => Acetaldehyde + Ammonium  (cytosol)
   Rhea 15313, 15314; KEGG R00749; MetaNetX MNXR97968

6. Fatty-acid-CoA thioesterase (tetradecanoate), EC 3.1.2.2
   H2O + Tetradecanoyl-CoA (n-C14:0CoA) => CoA + H+ + Tetradecanoate (n-C14:0)  (cytosol)
   MetaNetX MNXR99129

7. Fatty-acid-CoA thioesterase (hexadecanoate), EC 3.1.2.2, 3.1.2.22
   H2O + Palmitoyl-CoA (n-C16:0CoA) => CoA + H+ + Hexadecanoate (n-C16:0)  (cytosol)
   Rhea 16645, 16646; KEGG R01274; MetaNetX MNXR99131

8. Fatty-acid-CoA thioesterase (octadecenoate)
   H2O + Octadecenoyl-CoA (n-C18:1CoA) => CoA + H+ + Octadecenoate (n-C18:1)  (cytosol)
   MetaNetX MNXR99134

9. Fatty-acid-CoA ligase (tetradecenoate transport via vectoral Co-A coupling)
   ATP [cytosol] + CoA [cytosol] + H+ [periplasm] + Tetradecenoate (n-C14:1) [periplasm] => AMP [cytosol] + H+ [cytosol] + Diphosphate [cytosol] + Tetradecenoyl-CoA (n-C14:1CoA) [cytosol]
   MetaNetX MNXR99149

10. Fatty-acid-CoA thioesterase (tetradecenoate)
   H2O + Tetradecenoyl-CoA (n-C14:1CoA) => CoA + H+ + Tetradecenoate (n-C14:1)  (cytosol)
   MetaNetX MNXR99130

11. Fatty-acid-CoA ligase (hexadecenoate transport via vectoral Co-A coupling)
   ATP [cytosol] + CoA [cytosol] + H+ [periplasm] + Hexadecenoate (n-C16:1) [periplasm] => AMP [cytosol] + H+ [cytosol] + Hexadecenoyl-CoA (n-C16:1CoA) [cytosol] + Diphosphate [cytosol]
   MetaNetX MNXR99158

12. Fatty-acid-CoA thioesterase (hexadecenoate)
   H2O + Hexadecenoyl-CoA (n-C16:1CoA) => CoA + H+ + Hexadecenoate (n-C16:1)  (cytosol)
   MetaNetX MNXR99132

13. Fatty-acid-CoA ligase (octadecanoate transport via vectoral Co-A coupling)
   ATP [cytosol] + CoA [cytosol] + H+ [periplasm] + Octadecanoate (n-C18:0) [periplasm] => AMP [cytosol] + H+ [cytosol] + Diphosphate [cytosol] + Stearoyl-CoA (n-C18:0CoA) [cytosol]
   Rhea 51720, 51721; MetaNetX MNXR99167

14. Glucosamine-1-phosphate N-acetyltransferase, EC 2.3.1.157, 2.3.1.4
   Acetyl-CoA + D-Glucosamine 1-phosphate => N-Acetyl-D-glucosamine 1-phosphate + CoA + H+  (cytosol)
   Genes: PROKKA_01636
   MetaNetX MNXR99841

15. UDP-N-acetylglucosamine diphosphorylase, EC 2.7.7.23
   N-Acetyl-D-glucosamine 1-phosphate + H+ + UTP => Diphosphate + UDP-N-acetyl-D-glucosamine  (cytosol)
   Genes: PROKKA_01636
   MetaNetX MNXR105033

16. UDP-N-acetylglucosamine 1-carboxyvinyltransferase, EC 2.5.1.7
   Phosphoenolpyruvate + UDP-N-acetyl-D-glucosamine => Phosphate + UDP-N-acetyl-3-O-(1-carboxyvinyl)-D-glucosamine  (cytosol)
   Genes: PROKKA_00589 or PROKKA_02492
   Rhea 18681, 18682; KEGG R00660; MetaNetX MNXR105032

17. UDP-N-acetylenolpyruvoylglucosamine reductase, EC 1.3.1.98
   H+ + NADPH + UDP-N-acetyl-3-O-(1-carboxyvinyl)-D-glucosamine => NADP+ + UDP-N-acetylmuramate  (cytosol)
   Genes: PROKKA_00457
   Rhea 12248, 12249; KEGG R03192; MetaNetX MNXR141027

18. UDP-N-acetylmuramoyl-L-alanine synthetase, EC 6.3.2.8
   L-Alanine + ATP + UDP-N-acetylmuramate => ADP + H+ + Phosphate + UDP-N-acetylmuramoyl-L-alanine  (cytosol)
   Genes: PROKKA_01011
   Rhea 23372, 23373; KEGG R03193; MetaNetX MNXR141024

19. UDP-N-acetylmuramoyl-L-alanyl-D-glutamate synthetase, EC 6.3.2.9
   ATP + D-Glutamate + UDP-N-acetylmuramoyl-L-alanine => ADP + H+ + Phosphate + UDP-N-acetylmuramoyl-L-alanyl-D-glutamate  (cytosol)
   Genes: PROKKA_02095
   Rhea 16429, 16430; KEGG R02783; MetaNetX MNXR105038

20. UDP-N-acetylmuramoyl-L-alanyl-D-glutamyl-meso-2,6-diaminopimelate synthetase, EC 6.3.2.13
   Meso-2,6-Diaminoheptanedioate + ATP + UDP-N-acetylmuramoyl-L-alanyl-D-glutamate => ADP + H+ + Phosphate + UDP-N-acetylmuramoyl-L-alanyl-D-gamma-glutamyl-meso-2,6-diaminopimelate  (cytosol)
   Genes: PROKKA_01976
   MetaNetX MNXR105013

21. UTP-glucose-1-phosphate uridylyltransferase (irreversible), EC 2.7.7.64, 2.7.7.9
   D-Glucose 1-phosphate + H+ + UTP => Diphosphate + UDPglucose  (cytosol)
   Genes: PROKKA_00265
   Rhea 19889, 19890; KEGG R00289; MetaNetX MNXR143121

22. Glutamine-fructose-6-phosphate transaminase, EC 2.6.1.16
   D-Fructose 6-phosphate + L-Glutamine => D-Glucosamine 6-phosphate + L-Glutamate  (cytosol)
   Genes: PROKKA_01406
   MetaNetX MNXR100107

23. Phosphoglucosamine mutase, EC 5.4.2.10
   D-Glucosamine 1-phosphate <=> D-Glucosamine 6-phosphate  (cytosol)
   Genes: PROKKA_00701
   Rhea 23424, 23425; KEGG R02060; MetaNetX MNXR102526

24. Glutamate racemase, EC 5.1.1.3
   D-Glutamate <=> L-Glutamate  (cytosol)
   Genes: PROKKA_00344
   Rhea 12813, 12814; KEGG R00260; MetaNetX MNXR100288

25. Myo-inositol 1-phosphatase, EC 3.1.3.25
   H2O + 1D-myo-Inositol 1-phosphate => Myo-Inositol + Phosphate  (cytosol)
   Genes: PROKKA_02491
   Rhea 27670, 27671; KEGG R01185; MetaNetX MNXR101570

26. Undecaprenyl-diphosphatase
   H2O + Undecaprenyl diphosphate => H+ + Phosphate + Undecaprenyl phosphate  (cytosol)
   Rhea 17069, 17070; MetaNetX MNXR105042